A KEGG organism pathway
Organism: Staphylococcus aureus subsp. aureus ST398 (MRSA) (Prokaryotes > Bacteria > Bacilli > Staphylococcus)
Projected from a reference pathway through KEGG orthologs, so not all of it need apply to this organism.

## Reaction sequence 1
1. Pyruvate => (S)-2-Acetolactate. (S)-2-Acetolactate + CO2 <=> 2 Pyruvate (R00226, EC 2.2.1.6). Catalysed by acetolactate synthase I/II/III large subunit: ilvB (SAPIG2093), alsS (SAPIG2268); acetolactate synthase I/III small subunit: SAPIG2094.
2. (S)-2-Acetolactate <=> 3-Hydroxy-3-methyl-2-oxobutanoic acid (R05071, EC 1.1.1.86). Catalysed by ketol-acid reductoisomerase: ilvC (SAPIG2095).
3. 3-Hydroxy-3-methyl-2-oxobutanoic acid <=> (R)-2,3-Dihydroxy-3-methylbutanoate. (R)-2,3-Dihydroxy-3-methylbutanoate + NADP+ <=> 3-Hydroxy-3-methyl-2-oxobutanoic acid + NADPH + H+ (R04440, EC 1.1.1.86). Catalysed by ketol-acid reductoisomerase: ilvC.
Alternative to steps 2-3: (S)-2-Acetolactate => (R)-2,3-Dihydroxy-3-methylbutanoate. (R)-2,3-Dihydroxy-3-methylbutanoate + NADP+ <=> (S)-2-Acetolactate + NADPH + H+ (R04439, EC 1.1.1.86). Catalysed by ketol-acid reductoisomerase: ilvC.
4. (R)-2,3-Dihydroxy-3-methylbutanoate => 3-Methyl-2-oxobutanoic acid. (R)-2,3-Dihydroxy-3-methylbutanoate <=> 3-Methyl-2-oxobutanoic acid + H2O (R04441, EC 4.2.1.9). Catalysed by dihydroxy-acid dehydratase: ilvD (SAPIG2092).
5. 3-Methyl-2-oxobutanoic acid => L-Valine. L-Valine + 2-Oxoglutarate <=> 3-Methyl-2-oxobutanoic acid + L-Glutamate (R01214, EC 2.6.1.42). Catalysed by branched-chain amino acid aminotransferase: ilvE (SAPIG0629).
6. New starting compound: 2-Oxobutanoate => (S)-2-Aceto-2-hydroxybutanoate. Pyruvate + 2-Oxobutanoate <=> (S)-2-Aceto-2-hydroxybutanoate + CO2 (R08648, EC 2.2.1.6). Catalysed by acetolactate synthase I/II/III large subunit: ilvB, alsS; acetolactate synthase I/III small subunit: SAPIG2094.
7. (S)-2-Aceto-2-hydroxybutanoate <=> (R)-3-Hydroxy-3-methyl-2-oxopentanoate (R05069, EC 1.1.1.86). Catalysed by ketol-acid reductoisomerase: ilvC.
8. (R)-3-Hydroxy-3-methyl-2-oxopentanoate <=> (R)-2,3-Dihydroxy-3-methylpentanoate. (R)-2,3-Dihydroxy-3-methylpentanoate + NADP+ <=> (R)-3-Hydroxy-3-methyl-2-oxopentanoate + NADPH + H+ (R05068, EC 1.1.1.86). Catalysed by ketol-acid reductoisomerase: ilvC.
9. (R)-2,3-Dihydroxy-3-methylpentanoate => (S)-3-Methyl-2-oxopentanoic acid. (R)-2,3-Dihydroxy-3-methylpentanoate <=> (S)-3-Methyl-2-oxopentanoic acid + H2O (R05070, EC 4.2.1.9). Catalysed by dihydroxy-acid dehydratase: ilvD.
10. (S)-3-Methyl-2-oxopentanoic acid => L-Isoleucine. L-Isoleucine + 2-Oxoglutarate <=> (S)-3-Methyl-2-oxopentanoic acid + L-Glutamate (R02199, EC 2.6.1.42). Catalysed by branched-chain amino acid aminotransferase: ilvE.

## Reaction sequence 2
1. 3-Methyl-2-oxobutanoic acid + Acetyl-CoA => alpha-Isopropylmalate. alpha-Isopropylmalate + CoA <=> Acetyl-CoA + 3-Methyl-2-oxobutanoic acid + H2O (R01213, EC 2.3.3.13). Catalysed by 2-isopropylmalate synthase: leuA (SAPIG2096).
2. alpha-Isopropylmalate <=> (2R,3S)-3-Isopropylmalate. alpha-Isopropylmalate <=> 2-Isopropylmaleate + H2O (R03968, EC 4.2.1.33). Catalysed by 3-isopropylmalate/(R)-2-methylmalate dehydratase large subunit: leuC (SAPIG2098); 3-isopropylmalate/(R)-2-methylmalate dehydratase small subunit: leuD (SAPIG2099). Then: (2R,3S)-3-Isopropylmalate <=> 2-Isopropylmaleate + H2O (R04001, EC 4.2.1.33). Catalysed by 3-isopropylmalate/(R)-2-methylmalate dehydratase large subunit: leuC; 3-isopropylmalate/(R)-2-methylmalate dehydratase small subunit: leuD.
3. (2R,3S)-3-Isopropylmalate => 4-Methyl-2-oxopentanoate. (2R,3S)-3-Isopropylmalate + NAD+ <=> (2S)-2-Isopropyl-3-oxosuccinate + NADH + H+ (R04426, EC 1.1.1.85). Catalysed by 3-isopropylmalate dehydrogenase: leuB (SAPIG2097). Then: 4-Methyl-2-oxopentanoate + CO2 <=> (2S)-2-Isopropyl-3-oxosuccinate (R01652). Non-enzymatic.

## Reaction sequence 3 (genes listed for only part of it)
1. Pyruvate => (R)-2-Methylmalate. Reaction R07399. No gene is listed for this step.
2. (R)-2-Methylmalate => 2-Methylmaleate. (R)-2-Methylmalate <=> 2-Methylmaleate + H2O (R03896, EC 4.2.1.35). Catalysed by 3-isopropylmalate/(R)-2-methylmalate dehydratase large subunit: leuC; 3-isopropylmalate/(R)-2-methylmalate dehydratase small subunit: leuD.
3. 2-Methylmaleate => D-erythro-3-Methylmalate. 2-Methylmaleate + H2O <=> D-erythro-3-Methylmalate (R03898, EC 4.2.1.35). Catalysed by 3-isopropylmalate/(R)-2-methylmalate dehydratase large subunit: leuC; 3-isopropylmalate/(R)-2-methylmalate dehydratase small subunit: leuD.
4. D-erythro-3-Methylmalate => 2-Oxobutanoate. 2-Oxobutanoate + CO2 + NADH + H+ <=> D-erythro-3-Methylmalate + NAD+ (R00994, EC 1.1.1.85). Catalysed by 3-isopropylmalate dehydrogenase: leuB.

## Further reactions
L-Threonine => 2-Oxobutanoate. L-Threonine <=> 2-Oxobutanoate + Ammonia (R00996, EC 4.3.1.19). Catalysed by threonine dehydratase: ilvA (SAPIG1437), ilvA (SAPIG2100).
L-Leucine <=> 4-Methyl-2-oxopentanoate. L-Leucine + 2-Oxoglutarate <=> 4-Methyl-2-oxopentanoate + L-Glutamate (R01090, EC 2.6.1.42). Catalysed by branched-chain amino acid aminotransferase: ilvE.

## Compounds on the reference map, across all species
Pyruvate; Acetyl-CoA; 2-Oxobutanoate; L-Leucine; 3-Methyl-2-oxobutanoic acid; L-Valine; L-Threonine; 4-Methyl-2-oxopentanoate; L-Isoleucine; (S)-3-Methyl-2-oxopentanoic acid; 2-Methylmaleate; alpha-Isopropylmalate; (R)-2-Methylmalate; 2-Isopropylmaleate; 3-Hydroxy-3-methyl-2-oxobutanoic acid; (2S)-2-Isopropyl-3-oxosuccinate; (R)-2,3-Dihydroxy-3-methylbutanoate; (2R,3S)-3-Isopropylmalate; (S)-2-Aceto-2-hydroxybutanoate; (R)-2,3-Dihydroxy-3-methylpentanoate; (S)-2-Acetolactate; D-erythro-3-Methylmalate; (R)-3-Hydroxy-3-methyl-2-oxopentanoate

This pathway is Valine, leucine and isoleucine biosynthesis - Staphylococcus aureus subsp. aureus ST398 (MRSA).
KEGG pathway sug00290
Class: Metabolism > Amino acid metabolism

## Modules complete in this genome
Valine/isoleucine biosynthesis, pyruvate => valine / 2-oxobutanoate => isoleucine (M00019)
Isoleucine biosynthesis, threonine => 2-oxobutanoate => isoleucine (M00570)
Leucine biosynthesis, 2-oxoisovalerate => 2-oxoisocaproate (M00432)

## Related pathways
Glycine, serine and threonine metabolism; Valine, leucine and isoleucine degradation; Pyruvate metabolism
